De Novo Triacylglycerol Biosynthesis TG(20:1(11Z)/16:0/20:3(8Z,11Z,14Z)) (SMP0034425, PW035327)

Organism: Homo sapiens
Category: Metabolite Pathway / Metabolic

Description
A triglyceride (TG, triacylglycerol, TAG, or triacylglyceride) is an ester derived from glycerol and three fatty acids. Triglycerides are the main constituents of body fat in humans and other animals, as well as vegetable fat. They are also present in the blood to enable the bidirectional transference of adipose fat and blood glucose from the liver, and are a major component of human skin oils. (Wikipedia) De novo biosynthesis of triglycerides is also known as the phosphatidic acid pathway, and it is mainly associated with the liver and adipose tissue. All membrane-localized enzymes are coloured dark green in the image. First, dihydroxyacetone phosphate (or glycerone phosphate) from glycolysis is used by the cytosolic enzyme glycerol-3-phosphate dehydrogenase [NAD(+)] to synthesize sn-glycerol 3-phosphate. Second, the mitochondrial outer membrane enzyme glycerol-3-phosphate acyltransferase esterifies an acyl-group to the sn-1 position of sn-glycerol 3-phosphate to form 1-acyl-sn-glycerol 3-phosphate (lysophosphatidic acid or LPA). The next three steps are localized to the endoplasmic reticulum membrane. The enzyme 1-acyl-sn-glycerol-3-phosphate acyltransferase converts LPA into phosphatidic acid (1,2-diacyl-sn-glycerol 3-phosphate) by esterifying an acyl-group to the sn-2 position of the glycerol backbone. Next, magnesium-dependent phosphatidate phosphatase catalyzes the conversion of phosphatidic acid into diacylglycerol. Last, the enzyme diacylglycerol O-acyltransferase synthesizes triacylglycerol from diacylglycerol and a fatty acyl-CoA.

Reactions and transport
1. NADH + Dihydroxyacetone phosphate + Hydrogen Ion => NAD + Glycerol 3-phosphate; catalysed by Glycerol-3-phosphate dehydrogenase [NAD(+)], cytoplasmic (GPD1)
2. Gondoyl-CoA + Glycerol 3-phosphate => Coenzyme A + LPA(20:1(11Z)/0:0); catalysed by Glycerol-3-phosphate acyltransferase 1, mitochondrial (GPAM)
3. LPA(20:1(11Z)/0:0) + Palmityl-CoA => Coenzyme A + PA(20:1(11Z)/16:0); catalysed by 1-acyl-sn-glycerol-3-phosphate acyltransferase alpha (AGPAT1)
4. Water + PA(20:1(11Z)/16:0) => DG(20:1(11Z)/16:0/0:0) + Phosphate; catalysed by Phosphatidate phosphatase LPIN1 (LPIN1)
5. Dihomo-gamma-Linolenoyl-CoA + DG(20:1(11Z)/16:0/0:0) => Coenzyme A + TG(20:1(11Z)/16:0/20:3(8Z,11Z,14Z)); catalysed by Diacylglycerol O-acyltransferase 1 (DGAT1)

Linked pathways
Glycolysis via Dihydroxyacetone phosphate

Proteins
Glycerol-3-phosphate acyltransferase 1, mitochondrial (GPAM, Q9HCL2); Glycerol-3-phosphate dehydrogenase [NAD(+)], cytoplasmic (GPD1, P21695); 1-acyl-sn-glycerol-3-phosphate acyltransferase alpha (AGPAT1, Q99943); Diacylglycerol O-acyltransferase 1 (DGAT1, O75907); Phosphatidate phosphatase LPIN1 (LPIN1, Q14693)

Metabolites
Coenzyme A; DG(20:1(11Z)/16:0/0:0); Dihomo-gamma-Linolenoyl-CoA; Dihydroxyacetone phosphate; Glycerol 3-phosphate; Gondoyl-CoA; Hydrogen Ion; LPA(20:1(11Z)/0:0); NAD; NADH; PA(20:1(11Z)/16:0); Palmityl-CoA; Phosphate; TG(20:1(11Z)/16:0/20:3(8Z,11Z,14Z)); Water

References
PMID 18238778, PMID 21873652, PMID 16214399, PMID 8944226, PMID 24549054, PMID 7772607, PMID 14702039, PMID 17974005